One subsystem of Bacteroides fragilis 638R (cgj-tang/MAMBO_MCMC_run), a genome-scale metabolic model of Bacteroides fragilis 638R: 6 reactions and 8 genes.
The model file names no subsystems; reactions are grouped by the subsystem or pathway that their identifiers have in BiGG, VMH, KEGG or MetaCyc, so a group may be only a fragment of its pathway.

1. glutamine synthetase, EC 6.3.1.2
   ATP + L-glutamate(1-) + Ammonium => ADP + L-glutamine + H+ + phosphate  (cytosol)
   Genes: 862962.26.peg.1040 or 862962.26.peg.2407

2. glutaminase, EC 3.5.1.2
   L-glutamine + H2O => L-glutamate(1-) + Ammonium  (cytosol)
   Genes: 862962.26.peg.468

3. Glutamate Decarboxylase, EC 4.1.1.15
   L-glutamate(1-) + H+ => 4-Aminobutanoate + CO2  (cytosol)
   Genes: 862962.26.peg.467

4. glutamate dehydrogenase (NAD), EC 1.4.1.4
   L-glutamate(1-) + H2O + NAD+ => 2-Oxoglutarate + H+ + NADH + Ammonium  (cytosol)
   Genes: 862962.26.peg.3568 or 862962.3.peg.3583 or 862962.26.peg.3597

5. glutamate dehydrogenase (NADP), EC 1.4.1.4
   L-glutamate(1-) + H2O + NADP+ <=> 2-Oxoglutarate + H+ + NADPH + Ammonium  (cytosol)
   Genes: 862962.26.peg.3568 or 862962.3.peg.3583 or 862962.26.peg.3597

6. L-Glutamate:NADP+ oxidoreductase (transaminating), EC 1.4.1.13
   2 L-glutamate(1-) + NADP+ <=> 2-Oxoglutarate + L-glutamine + H+ + NADPH  (cytosol)
   Genes: 862962.26.peg.1006

Subsystem: Glutamate metabolism